SRR9206390.asm1 (Gibbons-Lab/2021_microbiome_course_data): Purine metabolism
Organism: an organism or community that the file does not name
10 reactions and 7 genes.
The model file names no subsystems; reactions are grouped by the subsystem or pathway that their identifiers have in BiGG, VMH, KEGG or MetaCyc, so a group may be only a fragment of its pathway.

1. DGTP:pyruvate 2-O-phosphotransferase, cytosol (AGPOP), EC 2.7.1.40
   DGDP + H+ + Phosphoenolpyruvate → DGTP + Pyruvate  (cytosol)
   Genes: k141_51_3

2. ANTDR
   ATP + Reduced FMN → DATP + FMN C17H19N4O9P + H2O  (cytosol)
   Genes: k141_23_190

3. AP3S
   ADP + ATP + 4 H+ → P1,P3-Bis(5-adenosyl) triphosphate + Diphosphate  (cytosol)
   Genes: k141_23_78

4. TPHAP
   H2O + P1,P3-Bis(5-adenosyl) triphosphate → ADP + AMP + 5 H+  (cytosol)

5. Deoxyguanosine kinase (DGNSK), EC 2.7.1.113, 2.7.1.145, 2.7.1.74
   ATP + Deoxyguanosine → ADP + DGMP + H+  (cytosol)
   Genes: k141_23_175

6. GDPDPKE
   ATP + GTP + 6 H+ → AMP + PppGpp  (cytosol)
   Genes: k141_36_60

7. PPGPPDPE
   H2O + PppGpp → GTP + 7 H+ + Diphosphate  (cytosol)
   Genes: k141_36_60

8. Nucleoside diphosphate kinase  ATPIDP (NDPK9), EC 2.7.4.6
   ATP + IDP ⇌ ADP + ITP  (cytosol)
   Genes: k141_43_54 or k141_44_9

9. RNTR2_2
   Reduced FMN + GTP → DGTP + FMN C17H19N4O9P + H2O  (cytosol)
   Genes: k141_23_190

10. DATP:pyruvate O2-phosphotransferase Purine metabolism EC:2.7.1.40 (r0280)
   DADP + H+ + Phosphoenolpyruvate → DATP + Pyruvate  (cytosol)
   Genes: k141_51_3

Genes: k141_51_3, k141_23_190, k141_23_78, k141_23_175, k141_36_60, k141_43_54, k141_44_9